L-arginine biosynthesis II (acetyl cycle) in Bacteroides thetaiotaomicron
Subsystem of Generated by homology with MetaCyc database (JunGeng/Microbiota-D3), a genome-scale metabolic model of Bacteroides thetaiotaomicron. It holds 3 reactions and 5 genes.

1. arginosuccinate synthetase;argininosuccinate synthase (ARGSUCCINSYN-RXN), EC 6.3.4.5
   ATP + L-aspartate + L-citrulline -> AMP + L-arginino-succinate + diphosphate + H+  (system)
   Genes: NP_812671.1

2. argininosuccinate lyase;argininosuccinase (ARGSUCCINLYA-RXN), EC 4.3.2.1
   L-arginino-succinate <-> L-arginine + fumarate  (system)
   Genes: NP_812644.1

3. carbamoyl phosphate synthase;carbamoyl-phosphate synthetase;carbamoyl phosphate synthetase;glutamine-dependent carbamoyl-phosphate synthase;carbamoyl-phosphate synthase (glutamine-hydrolysing) (CARBPSYN-RXN), EC 6.3.5.5
   2 ATP + L-glutamine + hydrogencarbonate + H2O -> 2 ADP + carbamoyl phosphate + L-glutamate + 2 H+ + phosphate  (system)
   Genes: NP_809469.1 or NP_809470.1 or NP_812777.1

Genes: NP_812671.1, NP_812644.1, NP_809469.1, NP_809470.1, NP_812777.1